Glycine, serine and threonine metabolism in an organism or community that the file does not name
Subsystem of unknown_taxon_SEED_model (freiburgermsu/CommScores), a genome-scale metabolic model of an organism or community that the file does not name. It holds 27 reactions and 61 genes.
The model file names no subsystems; reactions are grouped by the subsystem or pathway that their identifiers have in BiGG, VMH, KEGG or MetaCyc, so a group may be only a fragment of its pathway.

reaction | equation | compartment | EC | gene rule | PMID
ATP:L-aspartate 4-phosphotransferase | ATP + L-Aspartate ⇌ ADP + 4-Phospho-L-aspartate | cytosol | 2.7.2.4 | BI_S3_assembly.RAST.CDS.3126 or BI_S3_assembly.RAST.CDS.3755 or BI_S3_assembly.RAST.CDS.3755_mRNA or BI_S3_assembly.RAST.CDS.4011 or BI_S3_assembly.RAST.CDS.936 or BI_S3_assembly.RAST.CDS.936_mRNA | -
L-Aspartate-4-semialdehyde:NADP+ oxidoreductase (phosphorylating) | NADPH + H+ + 4-Phospho-L-aspartate → NADP + Phosphate + L-Aspartate4-semialdehyde | cytosol | 1.2.1.11 | BI_S3_assembly.RAST.CDS.1547 or BI_S3_assembly.RAST.CDS.1547_mRNA | -
L-Homoserine:NAD+ oxidoreductase | NAD + L-Homoserine ⇌ NADH + H+ + L-Aspartate4-semialdehyde | cytosol | 1.1.1.3 | BI_S3_assembly.RAST.CDS.3126 or BI_S3_assembly.RAST.CDS.4011 | -
L-Homoserine:NADP+ oxidoreductase | NADP + L-Homoserine ⇌ NADPH + H+ + L-Aspartate4-semialdehyde | cytosol | 1.1.1.3 | BI_S3_assembly.RAST.CDS.3126 or BI_S3_assembly.RAST.CDS.4011 | -
L-2,4-diaminobutyrate:2-oxoglutarate 4-aminotransferase | L-Glutamate + L-Aspartate4-semialdehyde ⇌ 2-Oxoglutarate + L-2,4-Diaminobutyrate | cytosol | 2.6.1.-, 2.6.1.76 | BI_S3_assembly.RAST.CDS.937 or BI_S3_assembly.RAST.CDS.937_mRNA | -
3-Phosphoserine:2-oxoglutarate aminotransferase | 2-Oxoglutarate + phosphoserine ⇌ L-Glutamate + 3-Phosphonooxypyruvate | cytosol | 2.6.1.52 | BI_S3_assembly.RAST.CDS.715 or BI_S3_assembly.RAST.CDS.715_mRNA | -
3-Phospho-D-glycerate:NAD+ 2-oxidoreductase | NAD + 3-Phosphoglycerate ⇌ NADH + H+ + 3-Phosphonooxypyruvate | cytosol | 1.1.1.95 | BI_S3_assembly.RAST.CDS.2302 or BI_S3_assembly.RAST.CDS.2302_mRNA | -
ATP:(R)-glycerate 3-phosphotransferase | ATP + Glycerate → ADP + H+ + 3-Phosphoglycerate | cytosol | 2.7.1.31 | BI_S3_assembly.RAST.CDS.193 or BI_S3_assembly.RAST.CDS.193_mRNA or BI_S3_assembly.RAST.CDS.3670 or BI_S3_assembly.RAST.CDS.3670_mRNA | -
Aminoacetone:oxygen oxidoreductase(deaminating)(flavin-containing) | H2O + O2 + Aminoacetone → NH3 + H2O2 + 2-Oxopropanal | cytosol | 1.4.3.21, 1.4.3.4 | BI_S3_assembly.RAST.CDS.2916 | -
ATP:L-homoserine O-phosphotransferase | ATP + L-Homoserine → ADP + H+ + O-Phospho-L-homoserine | cytosol | 2.7.1.39 | BI_S3_assembly.RAST.CDS.3127 or BI_S3_assembly.RAST.CDS.3127_mRNA | -
O phospho L homoserine phosphate lyase adding waterL threonine forming | H2O + O-Phospho-L-homoserine → Phosphate + L-Threonine | cytosol | 4.2.3.1, 4.2.99.2 | BI_S3_assembly.RAST.CDS.3128 or BI_S3_assembly.RAST.CDS.3128_mRNA | -
L threonine ammonia lyase 2 oxobutanoate forming | L-Threonine → NH3 + 2-Oxobutyrate | cytosol | 4.3.1.19 | BI_S3_assembly.RAST.CDS.3489 or (BI_S3_assembly.RAST.CDS.4206 or BI_S3_assembly.RAST.CDS.4206_mRNA) | -
L-Threonine:NAD+ oxidoreductase | NAD + L-Threonine ⇌ NADH + H+ + L-2-Amino-acetoacetate | cytosol | 1.1.1.103 | BI_S3_assembly.RAST.CDS.1732 | -
L threonine acetaldehyde lyase glycine forming | L-Threonine ⇌ Glycine + Acetaldehyde | cytosol | 4.1.2.5 | BI_S3_assembly.RAST.CDS.628 or BI_S3_assembly.RAST.CDS.628_mRNA | -
5,10-Methylenetetrahydrofolate:glycine hydroxymethyltransferase | H2O + Glycine + 5-10-Methylenetetrahydrofolate ⇌ L-Serine + Tetrahydrofolate | cytosol | 2.1.2.1 | BI_S3_assembly.RAST.CDS.3581 or BI_S3_assembly.RAST.CDS.3581_mRNA | -
L-serine ammonia-lyase | L-Serine → NH3 + Pyruvate | cytosol | 4.2.1.13, 4.3.1.17, 4.3.1.19 | BI_S3_assembly.RAST.CDS.3489 or (BI_S3_assembly.RAST.CDS.4206 or BI_S3_assembly.RAST.CDS.4206_mRNA) or ((BI_S3_assembly.RAST.CDS.1396 or BI_S3_assembly.RAST.CDS.2409 or BI_S3_assembly.RAST.CDS.3371) and (BI_S3_assembly.RAST.CDS.1396 or BI_S3_assembly.RAST.CDS.2409 or BI_S3_assembly.RAST.CDS.3371)) | -
L-Serine:pyruvate aminotransferase | Pyruvate + L-Serine ⇌ L-Alanine + Hydroxypyruvate | cytosol | 2.6.1.51 | BI_S3_assembly.RAST.CDS.4179 | -
D Glycerate NAD plus 2 oxidoreductase | NAD + Glycerate ⇌ NADH + H+ + Hydroxypyruvate | cytosol | 1.1.1.26, 1.1.1.29, 1.1.1.81 | BI_S3_assembly.RAST.CDS.822 | -
L serine hydro lyase adding 1 C indol 3 ylglycerol 3 phosphate L tryptophan and glyceraldehyde 3 phosphate forming | L-Serine + Indoleglycerol phosphate → H2O + L-Tryptophan + Glyceraldehyde3-phosphate | cytosol | 4.2.1.20 | (BI_S3_assembly.RAST.CDS.2825 or BI_S3_assembly.RAST.CDS.2825_mRNA) and (BI_S3_assembly.RAST.CDS.2824 or BI_S3_assembly.RAST.CDS.2824_mRNA) | -
S aminomethyldihydrolipoylprotein 6S tetrahydrofolate aminomethyltransferase ammonia forming | Tetrahydrofolate + S-Aminomethyldihydrolipoylprotein → NH3 + 5-10-Methylenetetrahydrofolate + Dihydrolipolprotein | cytosol | 2.1.2.10 | (BI_S3_assembly.RAST.CDS.2309 or BI_S3_assembly.RAST.CDS.2309_mRNA) and (BI_S3_assembly.RAST.CDS.2310 or BI_S3_assembly.RAST.CDS.2310_mRNA) | -
dihydrolipoylprotein:NAD+ oxidoreductase | NAD + Dihydrolipolprotein ⇌ NADH + H+ + Lipoylprotein | cytosol | 1.8.1.4 | BI_S3_assembly.RAST.CDS.3236 | -
glycine lipoylprotein oxidoreductase decarboxylating and acceptor aminomethylating | Glycine + H+ + Lipoylprotein → CO2 + S-Aminomethyldihydrolipoylprotein | cytosol | 1.4.4.2 | BI_S3_assembly.RAST.CDS.2311 or BI_S3_assembly.RAST.CDS.2311_mRNA | -
L-Allothreonine acetaldehyde-lyase | L-Allothreonine ⇌ Glycine + Acetaldehyde | cytosol | 4.1.2.48, 4.1.2.49, 4.1.2.5 | BI_S3_assembly.RAST.CDS.628 or BI_S3_assembly.RAST.CDS.628_mRNA | -
Acetyl CoA glycine C acetyltransferase | Acetyl-CoA + Glycine → CoA + L-2-Amino-acetoacetate | cytosol | 2.3.1.29 | BI_S3_assembly.RAST.CDS.1733 or BI_S3_assembly.RAST.CDS.1733_mRNA | -
Succinyl-CoA:glycine C-succinyl-transferase(decarboxylating) | Glycine + H+ + Succinyl-CoA → CoA + CO2 + 5-Aminolevulinate | cytosol | 2.3.1.37 | unknown gene | -
O phospho L serine phosphohydrolase | H2O + phosphoserine → Phosphate + L-Serine | cytosol | 3.1.3.3 | BI_S3_assembly.RAST.CDS.2408 or BI_S3_assembly.RAST.CDS.2408_mRNA or BI_S3_assembly.RAST.CDS.3113 or BI_S3_assembly.RAST.CDS.3113_mRNA | -
choline dehydrogenase | NAD + Choline ⇌ NADH + H+ + Betaine aldehyde | cytosol | 1.1.1.1 | BI_S3_assembly.RAST.CDS.1256 or BI_S3_assembly.RAST.CDS.3502 or BI_S3_assembly.RAST.CDS.3502_mRNA or BI_S3_assembly.RAST.CDS.3989 or BI_S3_assembly.RAST.CDS.4421 or BI_S3_assembly.RAST.CDS.4421_mRNA or BI_S3_assembly.RAST.CDS.4425 or BI_S3_assembly.RAST.CDS.4425_mRNA | -